2-Oxopent-4-enoate Metabolism (SMP0462470)

Organism: Filifactor alocis ATCC 35896
Category: Metabolite Pathway / Metabolic
Propagated by homology from SMP0001904

Description:
The pathway starts with trans-cinnamate interacting with a hydrogen ion, an oxygen molecule, and a NADH through a cinnamate dioxygenase resulting in a NAD and a cis-3-(3-Carboxyethenyl)-3,5-cyclohexadiene-1,2-diol which then interact together through a 2,3-dihydroxy-2,3-dihydrophenylpropionate dehydrogenase resulting in the release of a hydrogen ion, an NADH molecule and a 2,3 dihydroxy-trans-cinnamate. The second way by which the 2,3 dihydroxy-trans-cinnamate is acquired is through a 3-hydroxy-trans-cinnamate interacting with a hydrogen ion, a NADH and an oxygen molecule through a 3-(3-hydroxyphenyl)propionate 2-hydroxylase resulting in the release of a NAD molecule, a water molecule and a 2,3-dihydroxy-trans-cinnamate. The compound 2,3 dihydroxy-trans-cinnamate then interacts with an oxygen molecule through a 2,3-dihydroxyphenylpropionate 1,2-dioxygenase resulting in a hydrogen ion and a 2-hydroxy-6-oxonona-2,4,7-triene-1,9-dioate. The latter compound then interacts with a water molecule through a 2-hydroxy-6-oxononatrienedioate hydrolase resulting in a release of a hydrogen ion, a fumarate molecule and (2Z)-2-hydroxypenta-2,4-dienoate. The latter compound reacts spontaneously to isomerize into a 2-oxopent-4-enoate. This compound is then hydrated through a 2-oxopent-4-enoate hydratase resulting in a 4-hydroxy-2-oxopentanoate. This compound then interacts with a 4-hydroxy-2-ketovalerate aldolase resulting in the release of a pyruvate, and an acetaldehyde. The acetaldehyde then interacts with a coenzyme A and a NAD molecule through a acetaldehyde dehydrogenase resulting in a hydrogen ion, a NADH and an acetyl-coa which can be incorporated into the TCA cycle